Valine, leucine and isoleucine biosynthesis - Acinetobacter sp. LF10
KEGG pathway aclf00290
Organism: Acinetobacter sp. LF10 (Prokaryotes > Bacteria > other Gammaproteobacteria > Acinetobacter)
Projected from a reference pathway through KEGG orthologs, so not all of it need apply to this organism.
Only part of this genome's gene assignments is listed here.
Class: Metabolism > Amino acid metabolism

Isoleucine biosynthesis, threonine => 2-oxobutanoate => isoleucine (module M00570, complete in this genome)
(1) L-Threonine => 2-Oxobutanoate. L-Threonine <=> 2-Oxobutanoate + Ammonia (R00996, EC 4.3.1.19). Catalysed by threonine dehydratase: ilvA (ACN19N_07770).
(2) 2-Oxobutanoate => (S)-2-Aceto-2-hydroxybutanoate. Pyruvate + 2-Oxobutanoate <=> (S)-2-Aceto-2-hydroxybutanoate + CO2 (R08648, EC 2.2.1.6). Catalysed by acetolactate synthase I/III small subunit: ilvN (ACN19N_13330).
(3) (S)-2-Aceto-2-hydroxybutanoate <=> (R)-3-Hydroxy-3-methyl-2-oxopentanoate (R05069, EC 1.1.1.86). Catalysed by ketol-acid reductoisomerase: ilvC (ACN19N_13325).
(4) (R)-3-Hydroxy-3-methyl-2-oxopentanoate <=> (R)-2,3-Dihydroxy-3-methylpentanoate. (R)-2,3-Dihydroxy-3-methylpentanoate + NADP+ <=> (R)-3-Hydroxy-3-methyl-2-oxopentanoate + NADPH + H+ (R05068, EC 1.1.1.86). Catalysed by ketol-acid reductoisomerase: ilvC.
(5) (R)-2,3-Dihydroxy-3-methylpentanoate => (S)-3-Methyl-2-oxopentanoic acid. Reaction R05070.
(6) (S)-3-Methyl-2-oxopentanoic acid => L-Isoleucine. Reaction R02199.

Leucine biosynthesis, 2-oxoisovalerate => 2-oxoisocaproate (module M00432, partly present)
(1) 3-Methyl-2-oxobutanoic acid + Acetyl-CoA => alpha-Isopropylmalate. alpha-Isopropylmalate + CoA <=> Acetyl-CoA + 3-Methyl-2-oxobutanoic acid + H2O (R01213, EC 2.3.3.13). Catalysed by 2-isopropylmalate synthase: leuA (ACN19N_02250).
(2) alpha-Isopropylmalate <=> (2R,3S)-3-Isopropylmalate. alpha-Isopropylmalate <=> 2-Isopropylmaleate + H2O (R03968, EC 4.2.1.33). Catalysed by 3-isopropylmalate/(R)-2-methylmalate dehydratase small subunit: leuD (ACN19N_13535). Then: (2R,3S)-3-Isopropylmalate <=> 2-Isopropylmaleate + H2O (R04001, EC 4.2.1.33). Catalysed by 3-isopropylmalate/(R)-2-methylmalate dehydratase small subunit: leuD.
(3) (2R,3S)-3-Isopropylmalate => 4-Methyl-2-oxopentanoate. (2R,3S)-3-Isopropylmalate + NAD+ <=> (2S)-2-Isopropyl-3-oxosuccinate + NADH + H+ (R04426, EC 1.1.1.85). Catalysed by 3-isopropylmalate dehydrogenase: leuB (ACN19N_13525). Then: 4-Methyl-2-oxopentanoate + CO2 <=> (2S)-2-Isopropyl-3-oxosuccinate (R01652). Non-enzymatic.

Further reactions
- Pyruvate => (S)-2-Acetolactate. (S)-2-Acetolactate + CO2 <=> 2 Pyruvate (R00226, EC 2.2.1.6). Catalysed by acetolactate synthase I/III small subunit: ilvN.
- (S)-2-Acetolactate <=> 3-Hydroxy-3-methyl-2-oxobutanoic acid (R05071, EC 1.1.1.86). Catalysed by ketol-acid reductoisomerase: ilvC.
- 3-Hydroxy-3-methyl-2-oxobutanoic acid <=> (R)-2,3-Dihydroxy-3-methylbutanoate. (R)-2,3-Dihydroxy-3-methylbutanoate + NADP+ <=> 3-Hydroxy-3-methyl-2-oxobutanoic acid + NADPH + H+ (R04440, EC 1.1.1.86). Catalysed by ketol-acid reductoisomerase: ilvC.
- (R)-2-Methylmalate => 2-Methylmaleate. (R)-2-Methylmalate <=> 2-Methylmaleate + H2O (R03896, EC 4.2.1.35). Catalysed by 3-isopropylmalate/(R)-2-methylmalate dehydratase small subunit: leuD.
- 2-Methylmaleate => D-erythro-3-Methylmalate. 2-Methylmaleate + H2O <=> D-erythro-3-Methylmalate (R03898, EC 4.2.1.35). Catalysed by 3-isopropylmalate/(R)-2-methylmalate dehydratase small subunit: leuD.
- D-erythro-3-Methylmalate => 2-Oxobutanoate. 2-Oxobutanoate + CO2 + NADH + H+ <=> D-erythro-3-Methylmalate + NAD+ (R00994, EC 1.1.1.85). Catalysed by 3-isopropylmalate dehydrogenase: leuB.
- 3-Methyl-2-oxobutanoic acid <=> L-Valine. L-Valine + Pyruvate <=> 3-Methyl-2-oxobutanoic acid + L-Alanine (R01215, EC 2.6.1.66). Catalysed by alanine-synthesizing transaminase: ACN19N_09220.

Modules complete in this genome
- Isoleucine biosynthesis, threonine => 2-oxobutanoate => isoleucine (M00570)
